Organism: Mus musculus
Category: Metabolic
Propagated by homology from PW042704

Description:
A triglyceride (TG, triacylglycerol, TAG, or triacylglyceride) is an ester derived from glycerol and three fatty acids. Triglycerides are the main constituents of body fat in humans and other animals, as well as vegetable fat. They are also present in the blood to enable the bidirectional transference of adipose fat and blood glucose from the liver, and are a major component of human skin oils (Wikipedia). De novo biosynthesis of triglycerides is also known as the phosphatidic acid pathway, and it is mainly associated with the liver and adipose tissue. All membrane-localized enzymes are coloured dark green in the image. First, dihydroxyacetone phosphate (or glycerone phosphate) from glycolysis is used by the cytosolic enzyme glycerol-3-phosphate dehydrogenase [NAD(+)] to synthesize sn-glycerol 3-phosphate. Second, the mitochondrial outer membrane enzyme glycerol-3-phosphate acyltransferase esterifies an acyl-group to the sn-1 position of sn-glycerol 3-phosphate to form 1-acyl-sn-glycerol 3-phosphate (lysophosphatidic acid or LPA). The next three steps are localized to the endoplasmic reticulum membrane. The enzyme 1-acyl-sn-glycerol-3-phosphate acyltransferase converts LPA into phosphatidic acid (1,2-diacyl-sn-glycerol 3-phosphate) by esterifying an acyl-group to the sn-2 position of the glycerol backbone. Next, magnesium-dependent phosphatidate phosphatase catalyzes the conversion of phosphatidic acid into diacylglycerol. Last, the enzyme diacylglycerol O-acyltransferase synthesizes triacylglycerol from diacylglycerol and a fatty acyl-CoA.

Reactions and transport:
1. NADH + Dihydroxyacetone phosphate + Hydrogen Ion => NAD + Glycerol 3-phosphate; enzyme: Glycerol-3-phosphate dehydrogenase [NAD(+)], cytoplasmic (Gpd1)
2. Isodocosanoyl-CoA + Glycerol 3-phosphate => Coenzyme A + LPA(i-22:0/0:0); enzyme: Glycerol-3-phosphate acyltransferase 1, mitochondrial (Gpam)
3. Transport: LPA(i-22:0/0:0) [Mitochondrial Outer Membrane] => LPA(i-22:0/0:0) [Endoplasmic Reticulum Membrane]
4. Stearoyl-CoA + LPA(i-22:0/0:0) => Coenzyme A + PA(i-22:0/18:0); enzyme: 1-acyl-sn-glycerol-3-phosphate acyltransferase beta (Agpat2)
5. Water + PA(i-22:0/18:0) => DG(i-22:0/18:0/0:0) + Phosphate; enzyme: Phosphatidate phosphatase LPIN1 (Lpin1)
6. DG(i-22:0/18:0/0:0) + Isododecanoyl-CoA => Coenzyme A + TG(i-22:0/18:0/i-12:0); enzyme: Diacylglycerol O-acyltransferase 1 (Dgat1)

Linked pathways:
Glycolysis via Dihydroxyacetone phosphate

Proteins:
Diacylglycerol O-acyltransferase 1 (Dgat1, Q9Z2A7); Glycerol-3-phosphate acyltransferase 1, mitochondrial (Gpam, Q61586); Phosphatidate phosphatase LPIN1 (Lpin1, Q91ZP3); 1-acyl-sn-glycerol-3-phosphate acyltransferase beta (Agpat2, Q8K3K7); Glycerol-3-phosphate dehydrogenase [NAD(+)], cytoplasmic (Gpd1, P13707)

Metabolites:
Coenzyme A; DG(i-22:0/18:0/0:0); Dihydroxyacetone phosphate; Glycerol 3-phosphate; Hydrogen Ion; Isodocosanoyl-CoA; Isododecanoyl-CoA; LPA(i-22:0/0:0); NAD; NADH; PA(i-22:0/18:0); Phosphate; Stearoyl-CoA; TG(i-22:0/18:0/i-12:0); Water

References:
PMID 8944226

Pathway: De Novo Triacylglycerol Biosynthesis TG(i-22:0/18:0/i-12:0) (SMP0104279, PW105319)